Metabolic pathways - Halobacillus shinanisalinarum (part 7 of 8)
KEGG pathway hshi01100
Organism: Halobacillus shinanisalinarum (Prokaryotes > Bacteria > Bacilli > Halobacillus)
Projected from a reference pathway through KEGG orthologs, so not all of it need apply to this organism.

[Further reactions]
Menaquinone <=> Menaquinol. Menaquinone + H+ + NADH <=> Menaquinol + NAD+ (R02964, EC 1.6.5.2). Catalysed by NAD(P)H dehydrogenase (quinone): wrbA (MUO14_00325).
2-Polyprenyl-6-methoxy-1,4-benzoquinone <=> 2-Polyprenyl-3-methyl-6-methoxy-1,4-benzoquinone. 2-Polyprenyl-6-methoxy-1,4-benzoquinone + S-Adenosyl-L-methionine <=> 2-Polyprenyl-3-methyl-6-methoxy-1,4-benzoquinone + S-Adenosyl-L-homocysteine (R08774). Catalysed by demethylmenaquinone methyltransferase / 2-methoxy-6-polyprenyl-1,4-benzoquinol methylase: MUO14_00815.
Links Ubiquinol and Ubiquinone. 2 Ubiquinol + Oxygen + 4 H+ <=> 2 Ubiquinone + 2 H2O + 4 H+ (R11325, EC 7.1.1.7). Catalysed by cytochrome bd ubiquinol oxidase subunit I: MUO14_21900; cytochrome bd ubiquinol oxidase subunit II: MUO14_21905.
L-Homocysteine <=> Hydrogen sulfide. L-Homocysteine + H2O <=> Hydrogen sulfide + Ammonia + 2-Oxobutanoate (R01283, EC 4.4.1.2). Catalysed by cystathionine gamma-lyase / homocysteine desulfhydrase: MUO14_19475.
meso-2,6-Diaminoheptanedioate <=> UDP-N-acetylmuramoyl-L-alanyl-gamma-D-glutamyl-meso-2,6-diaminopimelate. ATP + UDP-N-acetylmuramoyl-L-alanyl-D-glutamate + meso-2,6-Diaminoheptanedioate <=> ADP + Orthophosphate + UDP-N-acetylmuramoyl-L-alanyl-gamma-D-glutamyl-meso-2,6-diaminopimelate (R02788, EC 6.3.2.13). Catalysed by UDP-N-acetylmuramoyl-L-alanyl-D-glutamate--2,6-diaminopimelate ligase: MUO14_03355, MUO14_13650, MUO14_13660, MUO14_14035.
UDP-N-acetylmuramoyl-L-alanyl-gamma-D-glutamyl-meso-2,6-diaminopimelate <=> UDP-N-acetylmuramoyl-L-alanyl-D-glutamyl-6-carboxy-L-lysyl-D-alanyl-D-alanine. ATP + UDP-N-acetylmuramoyl-L-alanyl-gamma-D-glutamyl-meso-2,6-diaminopimelate + D-Alanyl-D-alanine <=> ADP + Orthophosphate + UDP-N-acetylmuramoyl-L-alanyl-D-glutamyl-6-carboxy-L-lysyl-D-alanyl-D-alanine (R04617, EC 6.3.2.10). Catalysed by UDP-N-acetylmuramoyl-tripeptide--D-alanyl-D-alanine ligase: MUO14_22245.
UDP-N-acetylmuramoyl-L-alanyl-D-glutamyl-6-carboxy-L-lysyl-D-alanyl-D-alanine <=> Undecaprenyl-diphospho-N-acetylmuramoyl-L-alanyl-D-glutamyl-meso-2,6-diaminopimeloyl-D-alanyl-D-alanine. UDP-N-acetylmuramoyl-L-alanyl-D-glutamyl-6-carboxy-L-lysyl-D-alanyl-D-alanine + di-trans,poly-cis-Undecaprenyl phosphate <=> UMP + Undecaprenyl-diphospho-N-acetylmuramoyl-L-alanyl-D-glutamyl-meso-2,6-diaminopimeloyl-D-alanyl-D-alanine (R05630, EC 2.7.8.13). Catalysed by phospho-N-acetylmuramoyl-pentapeptide-transferase: mraY (MUO14_22250).
Undecaprenyl-diphospho-N-acetylmuramoyl-L-alanyl-D-glutamyl-meso-2,6-diaminopimeloyl-D-alanyl-D-alanine <=> Undecaprenyl-diphospho-N-acetylmuramoyl-(N-acetylglucosamine)-L-alanyl-D-glutamyl-meso-2,6-diaminopimeloyl-D-alanyl-D-alanine. Undecaprenyl-diphospho-N-acetylmuramoyl-L-alanyl-D-glutamyl-meso-2,6-diaminopimeloyl-D-alanyl-D-alanine + UDP-N-acetyl-alpha-D-glucosamine <=> Undecaprenyl-diphospho-N-acetylmuramoyl-(N-acetylglucosamine)-L-alanyl-D-glutamyl-meso-2,6-diaminopimeloyl-D-alanyl-D-alanine + UDP (R05032, EC 2.4.1.227). Catalysed by UDP-N-acetylglucosamine--N-acetylmuramyl-(pentapeptide) pyrophosphoryl-undecaprenol N-acetylglucosamine transferase: MUO14_19935.
Sucrose <=> D-Glucose + D-Fructose. Sucrose + H2O <=> D-Fructose + D-Glucose (R00801, EC 3.2.1.20). Catalysed by alpha-glucosidase: MUO14_09700.
alpha,alpha'-Trehalose 6-phosphate <=> D-Glucose. H2O + alpha,alpha'-Trehalose 6-phosphate <=> D-Glucose + D-Glucose 6-phosphate (R00837, EC 3.2.1.93). Catalysed by trehalose-6-phosphate hydrolase: treC (MUO14_10140).
D-Glucuronolactone <=> D-Glucarate. D-Glucuronolactone + NAD+ + 2 H2O <=> D-Glucarate + NADH + H+ (R02957, EC 1.2.1.3). Catalysed by aldehyde dehydrogenase (NAD+): MUO14_01250, MUO14_07530, MUO14_08815, MUO14_16755, MUO14_17645, MUO14_18615.
2,5-Dioxopentanoate <=> 2-Oxoglutarate. 2,5-Dioxopentanoate + NAD+ + H2O <=> 2-Oxoglutarate + NADH + H+ (R11768, EC 1.2.1.-). Catalysed by alpha-ketoglutaric semialdehyde dehydrogenase: MUO14_15220.
L-Xylulose <=> L-Xylulose 1-phosphate. ATP + L-Xylulose <=> ADP + L-Xylulose 1-phosphate (R01902, EC 2.7.1.5). Catalysed by rhamnulokinase: rhaB (MUO14_23740).
L-Xylulose 1-phosphate <=> Glycolaldehyde. L-Xylulose 1-phosphate <=> Glycerone phosphate + Glycolaldehyde (R01785, EC 4.1.2.19). Catalysed by rhamnulose-1-phosphate aldolase: rhaD (MUO14_23755).
O-Succinyl-L-homoserine <=> 2-Oxobutanoate. O-Succinyl-L-homoserine + H2O <=> 2-Oxobutanoate + Succinate + Ammonia (R00999, EC 2.5.1.48). Catalysed by cystathionine gamma-synthase: MUO14_02705, MUO14_07630, MUO14_10685.
O-Succinyl-L-homoserine <=> L-Homocysteine. O-Succinyl-L-homoserine + Hydrogen sulfide <=> L-Homocysteine + Succinate (R01288, EC 2.5.1.48). Catalysed by cystathionine gamma-synthase: MUO14_02705, MUO14_07630, MUO14_10685.
Indole-3-acetaldehyde <=> Indole-3-acetate. Indole-3-acetaldehyde + NAD+ + H2O <=> Indole-3-acetate + NADH + H+ (R02678, EC 1.2.1.3). Catalysed by aldehyde dehydrogenase (NAD+): MUO14_01250, MUO14_07530, MUO14_08815, MUO14_16755, MUO14_17645, MUO14_18615.
(Indol-3-yl)acetamide <=> Indole-3-acetate. (Indol-3-yl)acetamide + H2O <=> Indole-3-acetate + Ammonia (R03096, EC 3.5.1.4). Catalysed by amidase: MUO14_05780, MUO14_17785.
Phenylacetyl-CoA <=> Phenylacetic acid. Phenylacetyl-CoA + H2O <=> Phenylacetic acid + CoA (R09840, EC 3.1.2.-). Catalysed by acyl-CoA thioesterase: MUO14_18540.
L-Formylkynurenine <=> Formylanthranilate. L-Formylkynurenine + H2O <=> Formylanthranilate + L-Alanine (R03936, EC 3.7.1.3). Catalysed by kynureninase: kynU.
Formylanthranilate <=> Anthranilate. Formylanthranilate + H2O <=> Formate + Anthranilate (R00988, EC 3.5.1.9). Catalysed by arylformamidase: kynB.
Anthranilate <=> L-Kynurenine. L-Kynurenine + H2O <=> Anthranilate + L-Alanine (R00987, EC 3.7.1.3). Catalysed by kynureninase: kynU.
Anthranilate <=> 3-Hydroxyanthranilate. Anthranilate + FADH2 + Oxygen <=> 3-Hydroxyanthranilate + FAD + H2O (R09517, EC 1.14.14.8). Catalysed by FAD reductase [NAD(P)H]: MUO14_14530.
3-Hydroxyanthranilate <=> Cinnavalininate. 2 3-Hydroxyanthranilate + 4 Oxygen <=> Cinnavalininate + 2 Superoxide + 2 Hydrogen peroxide + 2 H+ (R02670, EC 1.11.1.6). Catalysed by catalase: MUO14_06235, MUO14_10935, katA (MUO14_14010), MUO14_18840.
Nicotinate D-ribonucleotide <=> Nicotinate. Nicotinate D-ribonucleotide + Diphosphate + ADP + Orthophosphate <=> Nicotinate + 5-Phospho-alpha-D-ribose 1-diphosphate + ATP + H2O + H+ (R01724, EC 6.3.4.21). Catalysed by nicotinate phosphoribosyltransferase: MUO14_04115.
Nicotinate D-ribonucleotide <=> Nicotinate D-ribonucleoside. Nicotinate D-ribonucleotide + H2O <=> Nicotinate D-ribonucleoside + Orthophosphate (R03346, EC 3.1.3.5). Catalysed by 5'-nucleotidase: MUO14_07305.
Nicotinate D-ribonucleoside <=> Nicotinate. Nicotinate D-ribonucleoside + Orthophosphate <=> Nicotinate + alpha-D-Ribose 1-phosphate + H+ (R02295, EC 2.4.2.1). Catalysed by purine-nucleoside phosphorylase: MUO14_01165; purine-nucleoside phosphorylase: deoD.
NAD+ <=> NADP+. ATP + NAD+ <=> ADP + NADP+ (R00104, EC 2.7.1.23). Catalysed by NAD+ kinase: MUO14_04000, MUO14_20935.
dGDP <=> dGTP. dGTP + Pyruvate <=> dGDP + Phosphoenolpyruvate (R01858, EC 2.7.1.40). Catalysed by pyruvate kinase: pyk.
dGDP <=> dGMP. ATP + dGMP <=> ADP + dGDP (R02090, EC 2.7.4.8). Catalysed by guanylate kinase: gmk.
dCDP <=> dCMP. ATP + dCMP <=> ADP + dCDP (R01665, EC 2.7.4.25). Catalysed by CMP/dCMP kinase: cmk.
4-Methyl-2-oxopentanoate <=> L-Leucine. L-Leucine + H2O + NAD+ <=> 4-Methyl-2-oxopentanoate + Ammonia + NADH + H+ (R01088, EC 1.4.1.9). Catalysed by leucine dehydrogenase: bcd.
Links Enzyme N6-(lipoyl)lysine + 4-Methyl-2-oxopentanoate and [Dihydrolipoyllysine-residue (2-methylpropanoyl)transferase] S-(3-methylbutanoyl)dihydrolipoyllysine. 4-Methyl-2-oxopentanoate + Enzyme N6-(lipoyl)lysine <=> [Dihydrolipoyllysine-residue (2-methylpropanoyl)transferase] S-(3-methylbutanoyl)dihydrolipoyllysine + CO2 (R01702, EC 1.2.4.4). Catalysed by 2-oxoisovalerate dehydrogenase E1 component subunit alpha: MUO14_01355, pdhA; 2-oxoisovalerate dehydrogenase E1 component subunit beta: MUO14_01350.
L-Alanine <=> Pyruvate. L-Alanine + NAD+ + H2O <=> Pyruvate + Ammonia + NADH + H+ (R00396, EC 1.4.1.1). Catalysed by alanine dehydrogenase: ald (MUO14_03965), ald (MUO14_15235), ald (MUO14_16790), ald (MUO14_16955).
L-Alanine <=> D-Alanine (R00401, EC 5.1.1.1). Catalysed by alanine racemase: alr (MUO14_14775).
2,3-Dihydroxytoluene <=> 2-Hydroxy-6-keto-2,4-heptadienoate. 2,3-Dihydroxytoluene + Oxygen <=> 2-Hydroxy-6-keto-2,4-heptadienoate (R04089, EC 1.13.11.2). Catalysed by catechol 2,3-dioxygenase: MUO14_15880.
Formate <=> CO2. Formate + NAD+ <=> H+ + CO2 + NADH (R00519, EC 1.17.1.9). Catalysed by formate dehydrogenase major subunit: fdhF (MUO14_21550).
N(omega)-Hydroxyarginine <=> Nitric oxide. 2 N(omega)-Hydroxyarginine + Reduced flavodoxin + 2 Oxygen <=> 2 L-Citrulline + 2 Nitric oxide + Oxidized flavodoxin + 2 H2O (R11713, EC 1.14.14.47). Catalysed by nitric-oxide synthase, bacterial: MUO14_14480.
4-Guanidinobutanamide <=> 4-Guanidinobutanoate. 4-Guanidinobutanamide + H2O <=> 4-Guanidinobutanoate + Ammonia (R03180, EC 3.5.1.4). Catalysed by amidase: MUO14_05780, MUO14_17785.
D-Arginine <=> 5-Guanidino-2-oxopentanoate. D-Arginine + 2-Oxo acid <=> 5-Guanidino-2-oxopentanoate + D-Amino acid (R02924, EC 2.6.1.21). Catalysed by D-alanine transaminase: dat.
L-Arginine <=> N(omega)-Hydroxyarginine. 2 L-Arginine + 2 Reduced flavodoxin + 2 Oxygen <=> 2 N(omega)-Hydroxyarginine + 2 Oxidized flavodoxin + 2 H2O (R11712, EC 1.14.14.47). Catalysed by nitric-oxide synthase, bacterial: MUO14_14480.
L-Citrulline <=> L-Arginine. 2 L-Arginine + 3 Reduced flavodoxin + 4 Oxygen <=> 2 L-Citrulline + 2 Nitric oxide + 3 Oxidized flavodoxin + 4 H2O (R11711, EC 1.14.14.47). Catalysed by nitric-oxide synthase, bacterial: MUO14_14480.
Indole <=> L-Tryptophan. L-Serine + Indole <=> L-Tryptophan + H2O (R00674, EC 4.2.1.20). Catalysed by tryptophan synthase beta chain: trpB.
Pyridoxamine phosphate <=> Pyridoxamine. ATP + Pyridoxamine <=> ADP + Pyridoxamine phosphate (R02493, EC 2.7.1.35). Catalysed by pyridoxine kinase: thiD.
D-Gluconic acid <=> 6-Phospho-D-gluconate. ATP + D-Gluconic acid <=> ADP + 6-Phospho-D-gluconate (R01737, EC 2.7.1.12). Catalysed by gluconokinase: gntK (MUO14_10930).
2-Dehydro-3-deoxy-D-gluconate <=> (4S)-4,6-Dihydroxy-2,5-dioxohexanoate. 2-Dehydro-3-deoxy-D-gluconate + NAD+ <=> (4S)-4,6-Dihydroxy-2,5-dioxohexanoate + NADH + H+ (R01542, EC 1.1.1.127). Catalysed by 2-dehydro-3-deoxy-D-gluconate 5-dehydrogenase: kduD (MUO14_23810).
O-Phospho-L-serine <=> L-Cysteine. O-Phospho-L-serine + Hydrogen sulfide <=> L-Cysteine + Orthophosphate (R07274, EC 2.5.1.47). Catalysed by cysteine synthase: cysK.
Thiamine <=> 5-(2-Hydroxyethyl)-4-methylthiazole + 4-Amino-5-hydroxymethyl-2-methylpyrimidine. Thiamine + H2O <=> 4-Amino-5-hydroxymethyl-2-methylpyrimidine + 5-(2-Hydroxyethyl)-4-methylthiazole + H+ (R02133, EC 3.5.99.2). Catalysed by thiaminase (transcriptional activator TenA): tenA (MUO14_10755).
4-Amino-5-aminomethyl-2-methylpyrimidine <=> 4-Amino-5-hydroxymethyl-2-methylpyrimidine. 4-Amino-5-aminomethyl-2-methylpyrimidine + H2O <=> 4-Amino-5-hydroxymethyl-2-methylpyrimidine + Ammonia (R09993, EC 3.5.99.2). Catalysed by thiaminase (transcriptional activator TenA): tenA.
Tryptamine <=> Indole-3-acetaldehyde. Tryptamine + H2O + Oxygen <=> Indole-3-acetaldehyde + Ammonia + Hydrogen peroxide (R02173, EC 1.4.3.4). Catalysed by monoamine oxidase: MUO14_21655.
Thymine <=> Thymidine. Thymidine + Orthophosphate <=> Thymine + 2-Deoxy-D-ribose 1-phosphate (R01570, EC 2.4.2.2). Catalysed by pyrimidine-nucleoside phosphorylase: MUO14_01160.
Thymidine <=> dTMP. ATP + Thymidine <=> ADP + dTMP (R01567, EC 2.7.1.21). Catalysed by thymidine kinase: MUO14_08610.
dTTP <=> dTMP. dTTP + H2O <=> dTMP + Diphosphate (R11323, EC 3.6.1.-). Catalysed by nucleoside triphosphate pyrophosphatase: MUO14_02495.
Thymidine <=> dTMP. dTMP + H2O <=> Thymidine + Orthophosphate (R01569, EC 3.1.3.5). Catalysed by 5'-nucleotidase: MUO14_07305.
7,8-Diaminononanoate <=> 8-Amino-7-(carboxyamino)nonanoate. 7,8-Diaminononanoate + CO2 <=> 8-Amino-7-(carboxyamino)nonanoate (R12933, EC 6.3.3.3). Catalysed by dethiobiotin synthetase: bioD.
3-Hydroxypimeloyl-CoA <=> 3-Oxopimeloyl-CoA. 3-Hydroxypimeloyl-CoA + NAD+ <=> 3-Oxopimeloyl-CoA + NADH + H+ (R05305, EC 1.1.1.35). Catalysed by 3-hydroxyacyl-CoA dehydrogenase: MUO14_04765.
3-Oxopimeloyl-CoA <=> Glutaryl-CoA. 3-Oxopimeloyl-CoA + CoA <=> Glutaryl-CoA + Acetyl-CoA (R05586, EC 2.3.1.16). Catalysed by acetyl-CoA acyltransferase: MUO14_04760.
Biotin <=> Biotinyl-5'-AMP. ATP + Biotin <=> Diphosphate + Biotinyl-5'-AMP (R01074, EC 6.3.4.15). Catalysed by BirA family transcriptional regulator, biotin operon repressor / biotin---[acetyl-CoA-carboxylase] ligase: MUO14_00685.
Biotinyl-5'-AMP <=> Holo-[carboxylase]. Biotinyl-5'-AMP + Apo-[carboxylase] <=> AMP + Holo-[carboxylase] (R05145, EC 6.3.4.15). Catalysed by BirA family transcriptional regulator, biotin operon repressor / biotin---[acetyl-CoA-carboxylase] ligase: MUO14_00685.
Allantoate <=> (S)-Ureidoglycine. Allantoate + H2O <=> (S)-Ureidoglycine + Ammonia + CO2 (R02423, EC 3.5.3.9). Catalysed by allantoate deiminase: MUO14_06175.
Urea <=> HCO3-. Urea + 2 H2O <=> HCO3- + 2 Ammonia (R13420, EC 3.5.1.5). Catalysed by urease subunit alpha: ureC (MUO14_07370); urease subunit beta: MUO14_07375; urease subunit gamma: ureA (MUO14_07380).
HCO3- <=> CO2. HCO3- + H+ <=> CO2 + H2O (R10092, EC 4.2.1.1). Catalysed by carbonic anhydrase: MUO14_14350; carbonic anhydrase: MUO14_18150.
Maltose <=> D-Glucose. Maltose + H2O <=> 2 D-Glucose (R00028, EC 3.2.1.20). Catalysed by alpha-glucosidase: MUO14_09700.
4a-Hydroxytetrahydrobiopterin <=> Dihydrobiopterin. 4a-Hydroxytetrahydrobiopterin <=> Dihydrobiopterin + H2O (R04734, EC 4.2.1.96). Catalysed by 4a-hydroxytetrahydrobiopterin dehydratase: MUO14_19190.
Tetrahydrobiopterin <=> 7,8-Dihydrobiopterin. Tetrahydrobiopterin + NADP+ <=> 7,8-Dihydrobiopterin + NADPH + H+ (R11765, EC 1.5.1.3). Catalysed by dihydrofolate reductase: MUO14_00500.
N-Acetylneuraminate <=> N-Acetyl-D-mannosamine. N-Acetylneuraminate <=> N-Acetyl-D-mannosamine + Pyruvate (R01811, EC 4.1.3.3). Catalysed by N-acetylneuraminate lyase: MUO14_17965.
Tyramine <=> 4-Hydroxyphenylacetaldehyde. Tyramine + H2O + Oxygen <=> 4-Hydroxyphenylacetaldehyde + Ammonia + Hydrogen peroxide (R02382, EC 1.4.3.4). Catalysed by monoamine oxidase: MUO14_21655.
L-2,4-Diaminobutanoate <=> 1,3-Diaminopropane. L-2,4-Diaminobutanoate <=> 1,3-Diaminopropane + CO2 (R07650, EC 4.1.1.86). Catalysed by L-2,4-diaminobutyrate decarboxylase: MUO14_04930.
Ectoine <=> 5-Hydroxyectoine. Ectoine + 2-Oxoglutarate + Oxygen <=> 5-Hydroxyectoine + Succinate + CO2 (R08050, EC 1.14.11.55). Catalysed by ectoine hydroxylase: thpD (MUO14_18845).
Galactosylceramide <=> GM4. Galactosylceramide + N-Acetylneuraminate <=> GM4 + H2O (R04018, EC 3.2.1.18). Catalysed by sialidase-1: MUO14_07215.
Reduced FMN <=> FMN. Reduced FMN + NADP+ <=> FMN + NADPH + H+ (R05706, EC 1.5.1.38). Catalysed by FMN reductase: ssuE; FMN reductase (NADPH): nfsA (MUO14_21575).
S-(Hydroxymethyl)glutathione <=> S-Formylglutathione. S-(Hydroxymethyl)glutathione + NAD+ <=> S-Formylglutathione + NADH + H+ (R06983, EC 1.1.1.284). Catalysed by S-(hydroxymethyl)glutathione dehydrogenase / alcohol dehydrogenase: MUO14_12855.
(GalNAc)2 (GlcA)1 (S)2 <=> DWA-2. G12336 + H2O <=> DWA-2 + N-Acetylgalactosamine 4-sulfate (R07825, EC 3.2.1.35). Catalysed by hyaluronoglucosaminidase: MUO14_19385.
Molybdoenzyme molybdenum cofactor <=> Guanylyl molybdenum cofactor. Molybdoenzyme molybdenum cofactor + GTP <=> Guanylyl molybdenum cofactor + Diphosphate (R11581, EC 2.7.7.77). Catalysed by molybdenum cofactor guanylyltransferase: MUO14_00495.
Dopamine <=> 3,4-Dihydroxyphenylacetaldehyde. Dopamine + H2O + Oxygen <=> 3,4-Dihydroxyphenylacetaldehyde + Ammonia + Hydrogen peroxide (R04300, EC 1.4.3.4). Catalysed by monoamine oxidase: MUO14_21655.
3-Methoxytyramine <=> 3-Methoxy-4-hydroxyphenylacetaldehyde. 3-Methoxytyramine + H2O + Oxygen <=> 3-Methoxy-4-hydroxyphenylacetaldehyde + Hydrogen peroxide + Ammonia (R04890, EC 1.4.3.4). Catalysed by monoamine oxidase: MUO14_21655.
5-Oxoproline <=> L-Glutamate. ATP + 5-Oxoproline + 2 H2O <=> ADP + Orthophosphate + L-Glutamate (R00251, EC 3.5.2.9). Catalysed by 5-oxoprolinase (ATP-hydrolysing) subunit A: MUO14_06395.
Streptomycin 6-phosphate <=> Streptomycin. ATP + Streptomycin <=> ADP + Streptomycin 6-phosphate (R02225, EC 2.7.1.72). Catalysed by streptomycin 6-kinase: MUO14_16535.
Propanoate <=> Propanoyl-CoA. ATP + Propanoate + CoA <=> AMP + Diphosphate + Propanoyl-CoA (R00925, EC 6.2.1.1). Catalysed by acetyl-CoA synthetase: MUO14_00175, acsA, MUO14_19120.
Propanoate <=> Propanoyl phosphate. ATP + Propanoate <=> ADP + Propanoyl phosphate (R01353, EC 2.7.2.1). Catalysed by acetate kinase: MUO14_03990.
D-Galactosamine 6-phosphate <=> D-Tagatose 6-phosphate. D-Galactosamine 6-phosphate + H2O <=> D-Tagatose 6-phosphate + Ammonia (R08365, EC 3.5.99.-). Catalysed by D-galactosamine 6-phosphate deaminase/isomerase: MUO14_15720.
D-Tagatose 6-phosphate <=> D-Tagatose 1,6-bisphosphate. D-Tagatose 6-phosphate + ATP <=> D-Tagatose 1,6-bisphosphate + ADP (R03236, EC 2.7.1.11). Catalysed by 6-phosphofructokinase 1: pfkA.
D-Tagatose 1,6-bisphosphate <=> D-Glyceraldehyde 3-phosphate. D-Tagatose 1,6-bisphosphate <=> Glycerone phosphate + D-Glyceraldehyde 3-phosphate (R01069, EC 4.1.2.40). Catalysed by tagatose 1,6-diphosphate aldolase: MUO14_15755.
D-Tagatose 6-phosphate <=> D-Tagatose 1,6-bisphosphate. CTP + D-Tagatose 6-phosphate <=> CDP + D-Tagatose 1,6-bisphosphate (R03237, EC 2.7.1.11). Catalysed by 6-phosphofructokinase 1: pfkA.
D-Tagatose 6-phosphate <=> D-Tagatose 1,6-bisphosphate. UTP + D-Tagatose 6-phosphate <=> UDP + D-Tagatose 1,6-bisphosphate (R03238, EC 2.7.1.11). Catalysed by 6-phosphofructokinase 1: pfkA.
D-Tagatose 6-phosphate <=> D-Tagatose 1,6-bisphosphate. ITP + D-Tagatose 6-phosphate <=> IDP + D-Tagatose 1,6-bisphosphate (R03239, EC 2.7.1.11). Catalysed by 6-phosphofructokinase 1: pfkA.
myo-Inositol 4-phosphate <=> myo-Inositol. myo-Inositol 4-phosphate + H2O <=> myo-Inositol + Orthophosphate (R01186, EC 3.1.3.25). Catalysed by myo-inositol-1(or 4)-monophosphatase: MUO14_22010.
Glycerone <=> Glycerone phosphate. Phosphoenolpyruvate + Glycerone <=> Pyruvate + Glycerone phosphate (R01012, EC 2.7.1.121). Catalysed by phosphoenolpyruvate---glycerone phosphotransferase subunit DhaK: dhaK (MUO14_06160); phosphoenolpyruvate---glycerone phosphotransferase subunit DhaL: dhaL (MUO14_06155); phosphoenolpyruvate---glycerone phosphotransferase subunit DhaM: MUO14_06150.
Agmatine <=> N-Carbamoylputrescine. Agmatine + H2O <=> N-Carbamoylputrescine + Ammonia (R01416, EC 3.5.3.12). Catalysed by agmatine deiminase: aguA (MUO14_16775).
4-Aminobutyraldehyde <=> 4-Aminobutanoate. 4-Aminobutyraldehyde + NADP+ + H2O <=> 4-Aminobutanoate + NADPH + H+ (R01986, EC 1.2.1.3). Catalysed by aldehyde dehydrogenase (NAD+): MUO14_01250, MUO14_07530, MUO14_08815, MUO14_16755, MUO14_17645, MUO14_18615.
4-Aminobutyraldehyde <=> 4-Aminobutanoate. 4-Aminobutyraldehyde + NAD+ + H2O <=> 4-Aminobutanoate + NADH + H+ (R02549, EC 1.2.1.3). Catalysed by aldehyde dehydrogenase (NAD+): MUO14_01250, MUO14_07530, MUO14_08815, MUO14_16755, MUO14_17645, MUO14_18615.
5-Hydroxy-N-formylkynurenine <=> 5-Hydroxykynurenine. 5-Hydroxy-N-formylkynurenine + H2O <=> 5-Hydroxykynurenine + Formate (R04911, EC 3.5.1.9). Catalysed by arylformamidase: kynB.
L-Noradrenaline <=> 3,4-Dihydroxymandelaldehyde. L-Noradrenaline + H2O + Oxygen <=> 3,4-Dihydroxymandelaldehyde + Ammonia + Hydrogen peroxide (R02532, EC 1.4.3.4). Catalysed by monoamine oxidase: MUO14_21655.
3,4-Dihydroxymandelaldehyde <=> L-Adrenaline. L-Adrenaline + H2O + Oxygen <=> 3,4-Dihydroxymandelaldehyde + Methylamine + Hydrogen peroxide (R02919, EC 1.4.3.4). Catalysed by monoamine oxidase: MUO14_21655.
L-Metanephrine <=> 3-Methoxy-4-hydroxyphenylglycolaldehyde. L-Metanephrine + H2O + Oxygen <=> 3-Methoxy-4-hydroxyphenylglycolaldehyde + Hydrogen peroxide + Methylamine (R04894, EC 1.4.3.4). Catalysed by monoamine oxidase: MUO14_21655.
3,4-Dihydroxymandelaldehyde <=> 3,4-Dihydroxyphenylethyleneglycol. 3,4-Dihydroxyphenylethyleneglycol + NAD+ <=> 3,4-Dihydroxymandelaldehyde + NADH + H+ (R04880, EC 1.1.1.1). Catalysed by S-(hydroxymethyl)glutathione dehydrogenase / alcohol dehydrogenase: MUO14_12855.
L-Normetanephrine <=> 3-Methoxy-4-hydroxyphenylglycolaldehyde. L-Normetanephrine + H2O + Oxygen <=> 3-Methoxy-4-hydroxyphenylglycolaldehyde + Ammonia + Hydrogen peroxide (R04893, EC 1.4.3.4). Catalysed by monoamine oxidase: MUO14_21655.
Creatinine <=> N-Methylhydantoin. Creatinine + H2O <=> N-Methylhydantoin + Ammonia (R02922, EC 3.5.4.21). Catalysed by cytosine/creatinine deaminase: codA.
N-Methylhydantoin <=> N-Carbamoylsarcosine. ATP + N-Methylhydantoin + 2 H2O <=> ADP + Orthophosphate + N-Carbamoylsarcosine (R03187, EC 3.5.2.14). Catalysed by N-methylhydantoinase B: MUO14_17925.
L-Glutamate 5-semialdehyde <=> L-Glutamate. L-Glutamate 5-semialdehyde + NAD+ + H2O <=> L-Glutamate + NADH + H+ (R00245, EC 1.2.1.88). Catalysed by 1-pyrroline-5-carboxylate dehydrogenase: pruA.
3'-Phosphoadenylyl sulfate <=> Adenylyl sulfate. 3'-Phosphoadenylyl sulfate + H2O <=> Adenylyl sulfate + Orthophosphate (R00508, EC 3.1.3.7). Catalysed by bifunctional oligoribonuclease and PAP phosphatase NrnA: MUO14_03920.
Galactitol <=> Galactitol 1-phosphate. Galactitol + Protein N(pi)-phospho-L-histidine <=> Galactitol 1-phosphate + Protein histidine (R05570, EC 2.7.1.200). Catalysed by galactitol PTS system EIIA component: MUO14_06975; galactitol PTS system EIIB component: MUO14_06970; galactitol PTS system EIIC component: MUO14_06965.
Raffinose <=> Sucrose. Raffinose + H2O <=> D-Galactose + Sucrose (R01103, EC 3.2.1.22). Catalysed by alpha-galactosidase: MUO14_05995.
Melibiose <=> D-Glucose. Melibiose + H2O <=> D-Galactose + D-Glucose (R01101, EC 3.2.1.22). Catalysed by alpha-galactosidase: MUO14_05995.
D-Gal alpha 1->6D-Gal alpha 1->6D-Glucose <=> D-Galactose. D-Gal alpha 1->6D-Gal alpha 1->6D-Glucose + H2O <=> D-Galactose + Melibiose (R05549, EC 3.2.1.22). Catalysed by alpha-galactosidase: MUO14_05995.
Raffinose <=> Stachyose. Stachyose + H2O <=> Raffinose + D-Galactose (R03634, EC 3.2.1.22). Catalysed by alpha-galactosidase: MUO14_05995.
sn-Glycerol 3-phosphate <=> Glycerone phosphate. sn-Glycerol 3-phosphate + NAD+ <=> Glycerone phosphate + NADH + H+ (R00842, EC 1.1.1.94). Catalysed by glycerol-3-phosphate dehydrogenase (NAD(P)+): MUO14_00855.
sn-Glycerol 3-phosphate <=> Glycerone phosphate. sn-Glycerol 3-phosphate + NADP+ <=> Glycerone phosphate + NADPH + H+ (R00844, EC 1.1.1.94). Catalysed by glycerol-3-phosphate dehydrogenase (NAD(P)+): MUO14_00855.
sn-Glycerol 3-phosphate <=> Glycerol. ATP + Glycerol <=> ADP + sn-Glycerol 3-phosphate (R00847, EC 2.7.1.30). Catalysed by glycerol kinase: glpK (MUO14_05185).
sn-Glycerol 3-phosphate <=> Glycerone phosphate. sn-Glycerol 3-phosphate + FAD <=> Glycerone phosphate + FADH2 (R00848, EC 1.1.5.3). Catalysed by glycerol-3-phosphate dehydrogenase: MUO14_05180.
sn-Glycerol 3-phosphate <=> 1-Acyl-sn-glycerol 3-phosphate. Acyl phosphate + sn-Glycerol 3-phosphate <=> 1-Acyl-sn-glycerol 3-phosphate + Orthophosphate (R12241, EC 2.3.1.275). Catalysed by acyl phosphate:glycerol-3-phosphate acyltransferase: plsY (MUO14_07690).
1,2-Diacyl-sn-glycerol <=> Phosphatidate. ATP + 1,2-Diacyl-sn-glycerol <=> ADP + Phosphatidate (R02240, EC 2.7.1.107). Catalysed by diacylglycerol kinase (ATP): MUO14_16185.
Diglucosyldiacylglycerol <=> Glycerophosphoglycoglycerolipid. Phosphatidylglycerol + Diglucosyldiacylglycerol <=> 1,2-Diacyl-sn-glycerol + Glycerophosphoglycoglycerolipid (R05081, EC 2.7.8.20). Catalysed by lipoteichoic acid synthase: MUO14_01660, MUO14_10840, MUO14_20325.
alpha-Kojibiosyldiacylglycerol <=> Glycerophosphoglycoglycerolipid. Phosphatidylglycerol + alpha-Kojibiosyldiacylglycerol <=> 1,2-Diacyl-sn-glycerol + Glycerophosphoglycoglycerolipid (R10849, EC 2.7.8.20). Catalysed by lipoteichoic acid synthase: MUO14_01660, MUO14_10840, MUO14_20325.
N-Acetyl-D-glucosamine 6-phosphate <=> D-Glucosamine 6-phosphate. N-Acetyl-D-glucosamine 6-phosphate + H2O <=> D-Glucosamine 6-phosphate + Acetate (R02059, EC 3.5.1.25). Catalysed by N-acetylglucosamine-6-phosphate deacetylase: nagA (MUO14_14400), nagA (MUO14_15745).
N-Acetyl-D-glucosamine 6-phosphate <=> N-Acetyl-D-mannosamine 6-phosphate (R02087, EC 5.1.3.9). Catalysed by N-acylglucosamine-6-phosphate 2-epimerase: MUO14_17960.
N-Acetyl-D-glucosamine 6-phosphate <=> N-Acetylmuramic acid 6-phosphate. (R)-Lactate + N-Acetyl-D-glucosamine 6-phosphate <=> N-Acetylmuramic acid 6-phosphate + H2O (R08555, EC 4.2.1.126). Catalysed by N-acetylmuramic acid 6-phosphate etherase: murQ (MUO14_05735), murQ (MUO14_21185).
Lactosylceramide <=> Globotriaosylceramide. H2O + Globotriaosylceramide <=> D-Galactose + Lactosylceramide (R05961, EC 3.2.1.22). Catalysed by alpha-galactosidase: MUO14_05995.
5-Dehydro-4-deoxy-D-glucuronate <=> (4S)-4,6-Dihydroxy-2,5-dioxohexanoate (R04383, EC 5.3.1.17). Catalysed by 4-deoxy-L-threo-5-hexosulose-uronate ketol-isomerase: kduI (MUO14_23720).
Cardiolipin <=> Phosphatidylglycerol. 2 Phosphatidylglycerol <=> Cardiolipin + Glycerol (R07390, EC 2.7.8.-). Catalysed by cardiolipin synthase A/B: cls (MUO14_08710), cls (MUO14_09870).
D-Glucose 6-phosphate <=> D-Glucose. ATP + D-Glucose <=> ADP + D-Glucose 6-phosphate (R00299, EC 2.7.1.2). Catalysed by glucokinase: MUO14_06490, MUO14_15425.
D-Glucose 6-phosphate <=> D-Fructose 6-phosphate (R00771, EC 5.3.1.9). Catalysed by glucose-6-phosphate isomerase: MUO14_04440.
D-Ornithine <=> 5-Amino-2-oxopentanoic acid. D-Ornithine + 2-Oxo acid <=> 5-Amino-2-oxopentanoic acid + D-Amino acid (R02459, EC 2.6.1.21). Catalysed by D-alanine transaminase: dat.
Glutathione <=> Cys-Gly. Glutathione + H2O <=> Cys-Gly + L-Glutamate (R00494, EC 3.4.19.13). Catalysed by gamma-glutamyltranspeptidase / glutathione hydrolase: MUO14_14550, MUO14_18740.
Cys-Gly <=> Glycine + L-Cysteine. Cys-Gly + H2O <=> L-Cysteine + Glycine (R00899, EC 3.4.11.1). Catalysed by leucyl aminopeptidase: MUO14_04500.
Glutathione <=> (5-L-Glutamyl)-L-amino acid. Glutathione + L-Amino acid <=> Cys-Gly + (5-L-Glutamyl)-L-amino acid (R01262, EC 2.3.2.2). Catalysed by gamma-glutamyltranspeptidase / glutathione hydrolase: MUO14_14550, MUO14_18740.
R-S-Glutathione <=> R-S-Cysteinylglycine. R-S-Glutathione + H2O <=> R-S-Cysteinylglycine + L-Glutamate (R03916, EC 2.3.2.2). Catalysed by gamma-glutamyltranspeptidase / glutathione hydrolase: MUO14_14550, MUO14_18740.
R-S-Cysteinylglycine <=> S-Substituted L-cysteine. R-S-Cysteinylglycine + H2O <=> S-Substituted L-cysteine + Glycine (R04951, EC 3.4.11.1). Catalysed by leucyl aminopeptidase: MUO14_04500.
Glutathione disulfide <=> Glutathione. 2 Glutathione + NADP+ <=> Glutathione disulfide + NADPH + H+ (R00115, EC 1.8.1.7). Catalysed by glutathione reductase (NADPH): MUO14_21730.
Nitroalkane <=> Nitrite. Ethylnitronate + Oxygen + Reduced FMN <=> Acetaldehyde + Nitrite + FMN + H2O (R00025, EC 1.13.12.16). Catalysed by nitronate monooxygenase: MUO14_05310, MUO14_07750.
Peptide <=> L-Proline. Peptide + H2O <=> L-Proline + Peptide (R00135, EC 3.4.11.5). Catalysed by proline iminopeptidase: MUO14_10655.
(R)-Malate <=> Pyruvate. (R)-Malate + NAD+ <=> Pyruvate + CO2 + NADH + H+ (R00215, EC 1.1.1.83). Catalysed by tartrate dehydrogenase/decarboxylase / D-malate dehydrogenase: MUO14_06870, MUO14_08225, MUO14_17635, MUO14_18105.
4-Hydroxy-2-oxoglutarate <=> Glyoxylate. 4-Hydroxy-2-oxoglutarate <=> Pyruvate + Glyoxylate (R00470, EC 4.1.3.42). Catalysed by 2-dehydro-3-deoxyphosphogluconate aldolase / (4S)-4-hydroxy-2-oxoglutarate aldolase: MUO14_06250, MUO14_07085, MUO14_23730, MUO14_23835.
L-Asparagine <=> L-Aspartate. ATP + L-Aspartate + L-Glutamine + H2O <=> AMP + Diphosphate + L-Asparagine + L-Glutamate (R00578, EC 6.3.5.4). Catalysed by asparagine synthase (glutamine-hydrolysing): asnB (MUO14_11425), asnB (MUO14_20710).
ITP <=> IDP. ITP + H2O <=> IDP + Orthophosphate (R00719, EC 3.6.1.73). Catalysed by inosine/xanthosine triphosphatase: MUO14_04190.
ITP <=> IMP. ITP + H2O <=> IMP + Diphosphate (R00720, EC 3.6.1.66). Catalysed by XTP/dITP diphosphohydrolase: MUO14_02825.
ITP <=> IDP. ATP + IDP <=> ADP + ITP (R00722, EC 2.7.4.6). Catalysed by nucleoside-diphosphate kinase: ndk.
Ethanol <=> Acetaldehyde. Ethanol + NAD+ <=> Acetaldehyde + NADH + H+ (R00754, EC 1.1.1.1). Catalysed by S-(hydroxymethyl)glutathione dehydrogenase / alcohol dehydrogenase: MUO14_12855.
D-Sorbitol <=> D-Fructose. D-Sorbitol + NAD+ <=> D-Fructose + NADH + H+ (R00875, EC 1.1.1.14). Catalysed by L-iditol 2-dehydrogenase: MUO14_06950, MUO14_06960.
D-Ribose <=> D-Ribose 5-phosphate. ATP + D-Ribose <=> ADP + D-Ribose 5-phosphate (R01051, EC 2.7.1.15). Catalysed by ribokinase: rbsK (MUO14_06915).
ADP-ribose <=> D-Ribose 5-phosphate. ADP-ribose + H2O <=> AMP + D-Ribose 5-phosphate (R01054, EC 3.6.1.13, 3.6.1.-). Catalysed by ADP-ribose diphosphatase: MUO14_01200.
